AGORA 1.03 Cloacibacillus evryensis DSM 19522: Tyrosine metabolism
Organism: Cloacibacillus evryensis DSM 19522
5 reactions and 19 genes.

1. 3, 4-Dihydroxyphenylethyleneglycol:NAD+ Oxidoreductase, EC 1.1.1.1
   3,4-Dihydroxymandelaldehyde + H+ + NADH <-> 3,4-Dihydroxyphenylethyleneglycol + NAD+  (cytosol)
   Genes: g.216301.CDS.2691 or g.216301.CDS.968 or g.216301.CDS.198 or g.216301.CDS.306 or g.216301.CDS.764 or g.216301.CDS.574 or g.216301.CDS.768 or g.216301.CDS.2480

2. prephenate dehydrogenase, EC 1.3.1.12
   NAD+ + Prephenate -> 3-(4-hydroxyphenyl)pyruvate + CO2 + NADH  (cytosol)
   Genes: g.216301.CDS.970

3. Tyrosine Transaminase, EC 2.6.1.1, 2.6.1.5, 2.6.1.57
   2-Oxoglutarate + L-tyrosine <-> 3-(4-hydroxyphenyl)pyruvate + L-glutamate(1-)  (cytosol)
   Genes: (g.216301.CDS.946 or g.216301.CDS.208 or g.216301.CDS.705 or g.216301.CDS.3133 or g.216301.CDS.1441 or g.216301.CDS.569 or g.216301.CDS.2256 or g.216301.CDS.3252) or ((g.216301.CDS.3201 or g.216301.CDS.362) and unknown gene)

4. PrephenateNADP+ oxidoreductase(decarboxylating), EC 1.3.1.13
   NADP+ + Prephenate -> 3-(4-hydroxyphenyl)pyruvate + CO2 + NADPH  (cytosol)
   Genes: g.216301.CDS.970

5. L tyrosine phenol lyase deaminating pyruvate forming, EC 4.1.99.19
   H2O + L-tyrosine -> Ammonium + Phenol + pyruvate  (cytosol)
   Genes: unknown gene